Cardiolipin Biosynthesis CL(15:0/i-16:0/a-21:0/i-22:0) (PW281432)

Organism: Mus musculus
Category: Metabolic
Propagated by homology from PW206961

Summary
Cardiolipin (CL) is an important component of the inner mitochondrial membrane where it constitutes about 20% of the total lipid composition. It is essential for the optimal function of numerous enzymes that are involved in mitochondrial energy metabolism (Wikipedia). Cardiolipin biosynthesis occurs mainly in the mitochondria, but there also exists an alternative synthesis route for CDP-diacylglycerol that takes place in the endoplasmic reticulum. This second route may supplement this pathway. All membrane-localized enzymes are coloured dark green in the image. First, dihydroxyacetone phosphate (or glycerone phosphate) from glycolysis is used by the cytosolic enzyme glycerol-3-phosphate dehydrogenase [NAD(+)] to synthesize sn-glycerol 3-phosphate. Second, the mitochondrial outer membrane enzyme glycerol-3-phosphate acyltransferase esterifies an acyl-group to the sn-1 position of sn-glycerol 3-phosphate to form 1-acyl-sn-glycerol 3-phosphate (lysophosphatidic acid or LPA). Third, the enzyme 1-acyl-sn-glycerol-3-phosphate acyltransferase converts LPA into phosphatidic acid (PA or 1,2-diacyl-sn-glycerol 3-phosphate) by esterifying an acyl-group to the sn-2 position of the glycerol backbone. PA is then transferred to the inner mitochondrial membrane to continue cardiolipin synthesis. Fourth, magnesium-dependent phosphatidate cytidylyltransferase catalyzes the conversion of PA into CDP-diacylglycerol. Fifth, CDP-diacylglycerol--glycerol-3-phosphate 3-phosphatidyltransferase synthesizes phosphatidylglycerophosphate (PGP). Sixth, phosphatidylglycerophosphatase and protein-tyrosine phosphatase dephosphorylates PGP to form phosphatidylglycerol (PG). Last, cardiolipin synthase catalyzes the synthesis of cardiolipin by transferring a phosphatidyl group from a second CDP-diacylglycerol to PG. It requires a divalent metal cation cofactor.

Proteins
Glycerol-3-phosphate dehydrogenase [NAD(+)], cytoplasmic (Gpd1, P13707); Glycerol-3-phosphate dehydrogenase [NAD(+)], cytoplasmic (Gpd1, Q5DTS5); 1-Acyl-sn-glycerol-3-phosphate acyltransferase epsilon (Agpat5, Q9D1E8); 1-acyl-sn-glycerol-3-phosphate acyltransferase epsilon (Agpat5, Q8CGN6); Phosphatidate cytidylyltransferase 2 (Cds2, Q99L43); Phosphatidate cytidylyltransferase 2 (Cds2, Q6NSU1); CDP-diacylglycerol--glycerol-3-phosphate 3-phosphatidyltransferase, mitochondrial (Pgs1, Q8BHF7); CDP-diacylglycerol--glycerol-3-phosphate 3-phosphatidyltransferase, mitochondrial (Pgs1, Q8R4R7); Phosphatidylglycerophosphatase and protein-tyrosine phosphatase 1 (Ptpmt1, Q66GT5); Phosphatidylglycerophosphatase and protein-tyrosine phosphatase 1 (Ptpmt1, Q9D622); Glycerol-3-phosphate acyltransferase; Cardiolipin synthase

Genes in the diagram
Gpam, Crls1

Metabolites
CDP-DG(a-21:0/i-22:0); Coenzyme A; Cytidine monophosphate; Cytidine triphosphate; Dihydroxyacetone phosphate; Glycerol 3-phosphate; Hydrogen Ion; Isohexadecanoyl-CoA; LysoPA(15:0/0:0); NAD; NADH; Pentadecanoyl-CoA; PG(16:0/16:0); Phosphate; Pyrophosphate; Water

Reactions among these elements
1. Dihydroxyacetone phosphate + NADH => Glycerol 3-phosphate + NAD; enzyme: Glycerol-3-phosphate dehydrogenase [NAD(+)], cytoplasmic (Gpd1)
2. Pentadecanoyl-CoA + Glycerol 3-phosphate => Coenzyme A + LysoPA(15:0/0:0); enzyme: Glycerol-3-phosphate acyltransferase (Gpam), glycerol-3-phosphate acyltransferase